306537.10 (emmamglass/ProbioticsAndWomensHealth): Lysine biosynthesis
Organism: Corynebacterium jeikeium K411
11 reactions and 18 genes.
The model file names no subsystems; reactions are grouped by the subsystem or pathway that their identifiers have in BiGG, VMH, KEGG or MetaCyc, so a group may be only a fragment of its pathway.
The model names genes by KEGG entries, such as msm:MSMEG_4632. These are probably homologs, not this organism's own genes.

reaction | equation | compartment | EC | gene rule | PMID
N6-(L-1,3-Dicarboxypropyl)-L-Lysine:Nad+ Oxidoreductase (L-Lysine-Forming) | Saccharopine + H2O + NAD ⇌ NADH + 2-Oxoglutarate + L-Lysine + H+ | cytosol | 1.5.1.7 | msm:MSMEG_4632 | -
N-Succinyl-L-2,6-Diaminoheptanedioate:2-Oxoglutarate Amino-Transferase | N-Succinyl-L-2,6-diaminopimelate + 2-Oxoglutarate ⇌ N-Succinyl-L-2-amino-6-oxopimelate + L-Glutamate | cytosol | 2.6.1.17 | cjk:jk0844 or crd:CRES_0728 | -
2-Aminoadipic Aminotransferase | L-2-Aminoadipate + 2-Oxoglutarate ⇌ 2-Oxoadipate + L-Glutamate | cytosol | 2.6.1.39 | dsd:GD606_07985 | -
Succinyl-Coa:2,3,4,5-Tetrahydropyridine-2,6-Dicarboxylate N-Succinyltransferase | tetrahydrodipicolinate + H2O + Succinyl-CoA ⇌ N-Succinyl-L-2-amino-6-oxopimelate + CoA | cytosol | 2.3.1.117 | cjk:jk1392 | -
N-Succinyl-LL-2,6-diaminoheptanedioate amidohydrolase | N-Succinyl-L-2,6-diaminopimelate + H2O ⇌ LL-2,6-Diaminopimelate + Succinate | cytosol | 3.5.1.18 | sagi:MSA_17660 or cjk:jk1390 | -
DAPE | LL-2,6-Diaminopimelate ⇌ meso-2,6-Diaminopimelate | cytosol | 5.1.1.7 | cjk:jk1110 | -
DAP-decarboxylase | meso-2,6-Diaminopimelate + H+ → CO2 + L-Lysine | cytosol | 4.1.1.20 | caer:CSV91_01285 or noa:BKM31_25735 or cjk:jk1353 or cjk:jk1980 | -
Udp-N-Acetylmuramoyl-L-Alanyl-D-Glutamate:(L)-Meso-2,6-Diaminoheptanedioate Gamma-Ligase (Adp-Forming) | ATP + meso-2,6-Diaminopimelate + UDP-N-acetylmuramoyl-L-alanyl-D-glutamate → UDP-N-acetylmuramoyl-L-alanyl-D-gamma-glutamyl-meso-2-6-diaminopimelate + ADP + Phosphate + H+ | cytosol | 6.3.2.13 | cjk:jk0745 | -
UDP-N-acetylmuramoyl-L-alanyl-D-glutamyl-meso-2,6-diaminopimeloyl-D-alanyl-D-alanine synthetase | Ala-Ala + UDP-N-acetylmuramoyl-L-alanyl-D-gamma-glutamyl-meso-2-6-diaminopimelate + ATP ⇌ UDP-N-acetylmuramoyl-L-alanyl-D-glutamyl-6-carboxy-L-lysyl-D-alanyl- D-alanine + ADP + Phosphate + H+ | cytosol | 6.3.2.10, 6.3.2.15 | net:Neut_0908 or slac:SKTS_14590 or hmo:HM1_1592 or cjk:jk0746 | -
(S)-2,3,4,5-tetrahydropyridine-2,6-dicarboxylate:NAD(P)+ oxidoreductase | NAD + tetrahydrodipicolinate ⇌ Dihydrodipicolinate + NADH + H+ | cytosol | 1.3.1.26 | cjk:jk1131 | -
(S)-2,3,4,5-tetrahydropyridine-2,6-dicarboxylate:NAD(P)+ oxidoreductase | NADP + tetrahydrodipicolinate ⇌ NADPH + H+ + Dihydrodipicolinate | cytosol | 1.3.1.26 | cjk:jk1131 | -

Genes: cjk:jk0844, crd:CRES_0728, caer:CSV91_01285, noa:BKM31_25735, cjk:jk1353, cjk:jk1980, net:Neut_0908, slac:SKTS_14590, hmo:HM1_1592, cjk:jk0746, msm:MSMEG_4632, dsd:GD606_07985, cjk:jk1392, sagi:MSA_17660, cjk:jk1390, cjk:jk0745, cjk:jk1110, cjk:jk1131